A KEGG organism pathway
Organism: Salmonella enterica subsp. enterica serovar Typhi CT18 (Prokaryotes > Bacteria > Enterobacteria > Salmonella) (part 2 of 2)
Derived from the reference map by orthology, which does not show that the pathway is active here.

Reaction sequence 11:
1) D-Erythrose 4-phosphate <=> 4-Phospho-D-erythronate. D-Erythrose 4-phosphate + NAD+ + H2O <=> 4-Phospho-D-erythronate + NADH + H+ (R01825, EC 1.2.1.72). Catalysed by D-erythrose 4-phosphate dehydrogenase: epd (STY3228).
2) 4-Phospho-D-erythronate <=> 2-Oxo-3-hydroxy-4-phosphobutanoate. 4-Phospho-D-erythronate + NAD+ <=> 2-Oxo-3-hydroxy-4-phosphobutanoate + NADH + H+ (R04210, EC 1.1.1.290). Catalysed by erythronate-4-phosphate dehydrogenase: pdxB (STY2601).
3) 2-Oxo-3-hydroxy-4-phosphobutanoate <=> O-Phospho-4-hydroxy-L-threonine. O-Phospho-4-hydroxy-L-threonine + 2-Oxoglutarate <=> 2-Oxo-3-hydroxy-4-phosphobutanoate + L-Glutamate (R05085, EC 2.6.1.52). Catalysed by phosphoserine aminotransferase: serC (STY0977).
4) O-Phospho-4-hydroxy-L-threonine => 2-Amino-3-oxo-4-phosphonooxybutyrate. O-Phospho-4-hydroxy-L-threonine + NAD+ <=> 2-Amino-3-oxo-4-phosphonooxybutyrate + NADH + H+ (R05681, EC 1.1.1.262). Catalysed by 4-hydroxythreonine-4-phosphate dehydrogenase: pdxA (STY0106).
5) 2-Amino-3-oxo-4-phosphonooxybutyrate => 3-Amino-2-oxopropyl phosphate. 2-Amino-3-oxo-4-phosphonooxybutyrate <=> 3-Amino-2-oxopropyl phosphate + CO2 (R07406, EC 1.1.1.262). Catalysed by 4-hydroxythreonine-4-phosphate dehydrogenase: pdxA.
6) 3-Amino-2-oxopropyl phosphate => Pyridoxine phosphate. 3-Amino-2-oxopropyl phosphate + 1-Deoxy-D-xylulose 5-phosphate <=> Pyridoxine phosphate + Orthophosphate + 2 H2O (R05838, EC 2.6.99.2). Catalysed by pyridoxine 5-phosphate synthase: pdxJ (STY2824).
7) Pyridoxine phosphate => Pyridoxal phosphate. Pyridoxine phosphate + Oxygen <=> Hydrogen peroxide + Pyridoxal phosphate (R00278, EC 1.4.3.5). Catalysed by pyridoxamine 5'-phosphate oxidase: pdxH (STY1674).

Reaction sequence 12:
1) L-Glutamine => Carbamoyl phosphate. 2 ATP + L-Glutamine + HCO3- + H2O <=> 2 ADP + Orthophosphate + L-Glutamate + Carbamoyl phosphate (R00575, EC 6.3.5.5). Catalysed by carbamoyl-phosphate synthase large subunit: carB (STY0077); carbamoyl-phosphate synthase small subunit: carA (STY0076).
2) Carbamoyl phosphate => N-Carbamoyl-L-aspartate. Carbamoyl phosphate + L-Aspartate <=> Orthophosphate + N-Carbamoyl-L-aspartate (R01397, EC 2.1.3.2). Catalysed by aspartate carbamoyltransferase catalytic subunit: pyrB (STY4800); aspartate carbamoyltransferase regulatory subunit: pyrI (STY4799).
3) N-Carbamoyl-L-aspartate => (S)-Dihydroorotate. (S)-Dihydroorotate + H2O <=> N-Carbamoyl-L-aspartate (R01993, EC 3.5.2.3). Catalysed by dihydroorotase: pyrC (STY1201), STY4784.
4) (S)-Dihydroorotate => Orotate. (S)-Dihydroorotate + Quinone <=> Orotate + Hydroquinone (R01868, EC 1.3.5.2). Catalysed by dihydroorotate dehydrogenase: pyrD (STY1079).
5) Orotate + 5-Phospho-alpha-D-ribose 1-diphosphate => Orotidine 5'-phosphate. Orotidine 5'-phosphate + Diphosphate <=> Orotate + 5-Phospho-alpha-D-ribose 1-diphosphate (R01870, EC 2.4.2.10). Catalysed by orotate phosphoribosyltransferase: pyrE (STY4061).
6) Orotidine 5'-phosphate => UMP. Orotidine 5'-phosphate <=> UMP + CO2 (R00965, EC 4.1.1.23). Catalysed by orotidine-5'-phosphate decarboxylase: pyrF (STY1344).

Reaction sequence 13:
1) UMP <=> UDP. ATP + UMP <=> ADP + UDP (R00158, EC 2.7.4.22). Catalysed by uridylate kinase: pyrH (STY0241).
2) UDP <=> UTP. ATP + UDP <=> ADP + UTP (R00156, EC 2.7.4.6). Catalysed by nucleoside-diphosphate kinase: ndk (STY2771).
3) UTP => CTP. ATP + UTP + Ammonia <=> ADP + Orthophosphate + CTP (R00571, EC 6.3.4.2). Catalysed by CTP synthase: pyrG (STY3082). Alternatively: ATP + UTP + L-Glutamine + H2O <=> ADP + Orthophosphate + CTP + L-Glutamate (R00573, EC 6.3.4.2). Catalysed by CTP synthase: pyrG.
4) CTP <=> CDP. ATP + CDP <=> ADP + CTP (R00570, EC 2.7.4.6). Catalysed by nucleoside-diphosphate kinase: ndk.

Reaction sequence 14:
1) L-Aspartate => Iminoaspartate. L-Aspartate + Oxygen <=> Iminoaspartate + Hydrogen peroxide (R00481, EC 1.4.3.16). Catalysed by L-aspartate oxidase: nadB (STY2834).
2) Iminoaspartate => Quinolinate. Quinolinate + 2 H2O + Orthophosphate <=> Iminoaspartate + Glycerone phosphate (R04292, EC 2.5.1.72). Catalysed by quinolinate synthase: nadA (STY0797).
3) Quinolinate => Nicotinate D-ribonucleotide. Nicotinate D-ribonucleotide + Diphosphate + CO2 <=> Quinolinate + 5-Phospho-alpha-D-ribose 1-diphosphate (R03348, EC 2.4.2.19). Catalysed by nicotinate-nucleotide pyrophosphorylase (carboxylating): nadC (STY0167).
4) Nicotinate D-ribonucleotide => Deamino-NAD+. ATP + Nicotinate D-ribonucleotide <=> Diphosphate + Deamino-NAD+ (R03005, EC 2.7.7.18). Catalysed by nicotinate-nucleotide adenylyltransferase: STY0696.
5) Deamino-NAD+ => NAD+. ATP + Deamino-NAD+ + Ammonia <=> AMP + Diphosphate + NAD+ (R00189, EC 6.3.1.5). Catalysed by NAD+ synthase: nadE (STY1803).

Reaction sequence 15:
1) L-Valine <=> 3-Methyl-2-oxobutanoic acid. L-Valine + 2-Oxoglutarate <=> 3-Methyl-2-oxobutanoic acid + L-Glutamate (R01214, EC 2.6.1.42). Catalysed by branched-chain amino acid aminotransferase: ilvE (STY3654).
2) 3-Methyl-2-oxobutanoic acid => 2-Dehydropantoate. 5,10-Methylenetetrahydrofolate + 3-Methyl-2-oxobutanoic acid + H2O <=> Tetrahydrofolate + 2-Dehydropantoate (R01226, EC 2.1.2.11). Catalysed by 3-methyl-2-oxobutanoate hydroxymethyltransferase: panB (STY0200).
3) 2-Dehydropantoate => (R)-Pantoate. (R)-Pantoate + NADP+ <=> 2-Dehydropantoate + NADPH + H+ (R02472, EC 1.1.1.169). Catalysed by 2-dehydropantoate 2-reductase: apbA (STY0473), STY2819.
4) New starting compound: L-Aspartate => beta-Alanine. L-Aspartate <=> beta-Alanine + CO2 (R00489, EC 4.1.1.11). Catalysed by aspartate 1-decarboxylase: panD (STY0198).
5) (R)-Pantoate + beta-Alanine => Pantothenate. ATP + (R)-Pantoate + beta-Alanine <=> AMP + Diphosphate + Pantothenate (R02473, EC 6.3.2.1). Catalysed by pantoate--beta-alanine ligase: panC (STY0199).

Reaction sequence 16:
1) Pantothenate => D-4'-Phosphopantothenate. ATP + Pantothenate <=> ADP + D-4'-Phosphopantothenate (R03018, EC 2.7.1.33). Catalysed by type I pantothenate kinase: coaA (STY3740).
2) D-4'-Phosphopantothenate => (R)-4'-Phosphopantothenoyl-L-cysteine. CTP + D-4'-Phosphopantothenate + L-Cysteine <=> CMP + Diphosphate + (R)-4'-Phosphopantothenoyl-L-cysteine (R04231, EC 6.3.2.5). Catalysed by phosphopantothenoylcysteine decarboxylase / phosphopantothenate---cysteine ligase: dfp (STY4064).
3) (R)-4'-Phosphopantothenoyl-L-cysteine => Pantetheine 4'-phosphate. (R)-4'-Phosphopantothenoyl-L-cysteine <=> Pantetheine 4'-phosphate + CO2 (R03269, EC 4.1.1.36). Catalysed by phosphopantothenoylcysteine decarboxylase / phosphopantothenate---cysteine ligase: dfp.
4) Pantetheine 4'-phosphate => Dephospho-CoA. ATP + Pantetheine 4'-phosphate <=> Diphosphate + Dephospho-CoA (R03035, EC 2.7.7.3). Catalysed by pantetheine-phosphate adenylyltransferase: coaD (STY4069).
5) Dephospho-CoA => CoA. ATP + Dephospho-CoA <=> ADP + CoA (R00130, EC 2.7.1.24). Catalysed by dephospho-CoA kinase: yacE (STY0162).

Reaction sequence 17:
1) Pimeloyl-[acyl-carrier protein] => 8-Amino-7-oxononanoate. Pimeloyl-[acyl-carrier protein] + L-Alanine <=> 8-Amino-7-oxononanoate + Acyl-carrier protein + CO2 (R10124, EC 2.3.1.47). Catalysed by 8-amino-7-oxononanoate synthase: bioF (STY0828).
2) New starting compound: Pimeloyl-CoA => 8-Amino-7-oxononanoate. Pimeloyl-CoA + L-Alanine <=> 8-Amino-7-oxononanoate + CoA + CO2 (R03210, EC 2.3.1.47). Catalysed by 8-amino-7-oxononanoate synthase: bioF.
3) 8-Amino-7-oxononanoate => 7,8-Diaminononanoate. S-Adenosyl-L-methionine + 8-Amino-7-oxononanoate <=> S-Adenosyl-4-methylthio-2-oxobutanoate + 7,8-Diaminononanoate (R03231, EC 2.6.1.62). Catalysed by adenosylmethionine---8-amino-7-oxononanoate aminotransferase: bioA (STY0826).
4) 7,8-Diaminononanoate => Dethiobiotin. ATP + 7,8-Diaminononanoate + CO2 <=> ADP + Orthophosphate + Dethiobiotin (R03182, EC 6.3.3.3). Catalysed by dethiobiotin synthetase: bioD (STY0830), STY1575.
5) Dethiobiotin => Biotin. Dethiobiotin + Sulfur donor + 2 S-Adenosyl-L-methionine + 2 e- + 2 H+ <=> Biotin + 2 L-Methionine + 2 5'-Deoxyadenosine (R01078, EC 2.8.1.6). Catalysed by biotin synthase: bioB (STY0827).

Reaction sequence 18:
1) GTP => (8S)-3',8-Cyclo-7,8-dihydroguanosine 5'-triphosphate. GTP + S-Adenosyl-L-methionine + Reduced acceptor <=> (8S)-3',8-Cyclo-7,8-dihydroguanosine 5'-triphosphate + 5'-Deoxyadenosine + L-Methionine + Acceptor (R09394, EC 4.1.99.22). Catalysed by GTP 3',8-cyclase: moaA (STY0836).
2) (8S)-3',8-Cyclo-7,8-dihydroguanosine 5'-triphosphate => Precursor Z. (8S)-3',8-Cyclo-7,8-dihydroguanosine 5'-triphosphate + H2O <=> Precursor Z + Diphosphate (R11372, EC 4.6.1.17). Catalysed by cyclic pyranopterin monophosphate synthase: moaC (STY0838).
3) Precursor Z => Molybdopterin. Precursor Z + 2 Thiocarboxy-[sulfur-carrier protein] <=> Molybdopterin + 2 Sulfur-carrier protein (R09395, EC 2.8.1.12). Catalysed by molybdopterin synthase catalytic subunit: moaE (STY0840).
4) Molybdopterin => Adenylated molybdopterin. ATP + Molybdopterin <=> Diphosphate + Adenylated molybdopterin (R09726, EC 2.7.7.75). Catalysed by molybdopterin adenylyltransferase: moaB (STY0837); molybdopterin adenylyltransferase: mog (STY0008).
5) Adenylated molybdopterin => Molybdoenzyme molybdenum cofactor. Adenylated molybdopterin + Molybdate <=> Molybdoenzyme molybdenum cofactor + AMP + H2O (R09735, EC 2.10.1.1). Catalysed by molybdopterin molybdotransferase: moeA (STY0885).

Reaction sequence 19:
1) IMP => N6-(1,2-Dicarboxyethyl)-AMP. GTP + IMP + L-Aspartate <=> GDP + Orthophosphate + N6-(1,2-Dicarboxyethyl)-AMP (R01135, EC 6.3.4.4). Catalysed by adenylosuccinate synthase: purA (STY4723).
2) N6-(1,2-Dicarboxyethyl)-AMP => AMP. N6-(1,2-Dicarboxyethyl)-AMP <=> Fumarate + AMP (R01083, EC 4.3.2.2). Catalysed by adenylosuccinate lyase: purB (STY1272).
3) AMP => ADP. ATP + AMP <=> 2 ADP (R00127, EC 2.7.4.3). Catalysed by adenylate kinase: adk (STY0532).
4) ADP => ATP. ATP + NDP <=> ADP + Nucleoside triphosphate (R00331, EC 2.7.4.6). Catalysed by nucleoside-diphosphate kinase: ndk.

Reaction sequence 20:
1) Octanoyl-[acp] => [Lipoyl-carrier protein E2]-N6-octanoyl-L-lysine. Octanoyl-[acp] + Lipoyl-carrier protein E2 <=> [Lipoyl-carrier protein E2]-N6-octanoyl-L-lysine + Acyl-carrier protein (R12427, EC 2.3.1.181). Catalysed by lipoyl(octanoyl) transferase: lipB (STY0686).
2) [Lipoyl-carrier protein E2]-N6-octanoyl-L-lysine => Enzyme N6-(dihydrolipoyl)lysine. [Lipoyl-carrier protein E2]-N6-octanoyl-L-lysine + [Fe-S] cluster scaffold protein carrying a [4Fe-4S]2+ cluster + 2 S-Adenosyl-L-methionine + 2 Reduced [2Fe-2S] ferredoxin + 8 H+ <=> Enzyme N6-(dihydrolipoyl)lysine + [Fe-S] cluster scaffold protein + 2 Hydrogen sulfide + 4 Fe2+ + 2 L-Methionine + 2 5'-Deoxyadenosine + 2 Oxidized [2Fe-2S] ferredoxin (R12423, EC 2.8.1.8). Catalysed by lipoyl synthase: lipA (STY0683).
3) From the substrate of step 1: Octanoyl-[acp] => [Glycine cleavage system H]-N6-octanoyl-L-lysine. Octanoyl-[acp] + Glycine cleavage system H <=> [Glycine cleavage system H]-N6-octanoyl-L-lysine + Acyl-carrier protein (R12428, EC 2.3.1.181). Catalysed by lipoyl(octanoyl) transferase: lipB.
4) [Glycine cleavage system H]-N6-octanoyl-L-lysine => Dihydrolipoylprotein. [Glycine cleavage system H]-N6-octanoyl-L-lysine + [Fe-S] cluster scaffold protein carrying a [4Fe-4S]2+ cluster + 2 S-Adenosyl-L-methionine + 2 Reduced [2Fe-2S] ferredoxin + 8 H+ <=> Dihydrolipoylprotein + [Fe-S] cluster scaffold protein + 2 Hydrogen sulfide + 4 Fe2+ + 2 L-Methionine + 2 5'-Deoxyadenosine + 2 Oxidized [2Fe-2S] ferredoxin (R12424, EC 2.8.1.8). Catalysed by lipoyl synthase: lipA.

Reaction sequence 21:
1) L-Glutamate => gamma-L-Glutamyl-L-cysteine. ATP + L-Glutamate + L-Cysteine <=> ADP + Orthophosphate + gamma-L-Glutamyl-L-cysteine (R00894, EC 6.3.2.2). Catalysed by glutamate---cysteine ligase: gshA (STY2944).
2) gamma-L-Glutamyl-L-cysteine => Glutathione. ATP + gamma-L-Glutamyl-L-cysteine + Glycine <=> ADP + Orthophosphate + Glutathione (R00497, EC 6.3.2.3). Catalysed by glutathione synthase: gshB (STY3248).

Reaction sequence 22 (genes listed for only part of it):
1) Uroporphyrinogen III => Precorrin 2. Reaction R03194 (cysG, hemX), as in step 6 of reaction sequence 8.
2) Precorrin 2 => Sirohydrochlorin. Reaction R03947 (cysG), as in step 7 of reaction sequence 8.
3) Sirohydrochlorin => Cobalt-sirohydrochlorin. Reaction R05807. No gene is listed for this step.
4) Cobalt-sirohydrochlorin => Cobalt-factor III. Cobalt-sirohydrochlorin + S-Adenosyl-L-methionine <=> Cobalt-factor III + S-Adenosyl-L-homocysteine (R05808, EC 2.1.1.151). Catalysed by precorrin-2/cobalt-factor-2 C20-methyltransferase: cbiL (STY2228).
5) Cobalt-factor III => Cobalt-precorrin 4. S-Adenosyl-L-methionine + Cobalt-factor III + Reduced acceptor <=> S-Adenosyl-L-homocysteine + Cobalt-precorrin 4 + Acceptor (R11580, EC 2.1.1.272). Catalysed by precorrin-3B C17-methyltransferase / cobalt-factor III methyltransferase: cbiH (STY2232).
6) Cobalt-precorrin 4 => Cobalt-precorrin 5A. Cobalt-precorrin 4 + S-Adenosyl-L-methionine <=> Cobalt-precorrin 5A + S-Adenosyl-L-homocysteine (R05810, EC 2.1.1.271). Catalysed by precorrin-4/cobalt-precorrin-4 C11-methyltransferase: cbiF (STY2234).
7) Cobalt-precorrin 5A => Cobalt-precorrin 5B. Cobalt-precorrin 5A + H2O <=> Cobalt-precorrin 5B + Acetaldehyde (R07772, EC 3.7.1.12). Catalysed by cobalt-precorrin 5A hydrolase: cbiG (STY2233).
8) Cobalt-precorrin 5B => Cobalt-precorrin 6. Cobalt-precorrin 5B + S-Adenosyl-L-methionine <=> Cobalt-precorrin 6 + S-Adenosyl-L-homocysteine (R07773, EC 2.1.1.195). Catalysed by cobalt-precorrin-5B (C1)-methyltransferase: cbiD (STY2237).
9) Cobalt-precorrin 6 => Cobalt-dihydro-precorrin 6. Reaction R05812. No gene is listed for this step.
10) Cobalt-dihydro-precorrin 6 => Cobalt-precorrin 7. Cobalt-dihydro-precorrin 6 + S-Adenosyl-L-methionine <=> Cobalt-precorrin 7 + S-Adenosyl-L-homocysteine + CO2 (R07774, EC 2.1.1.196). Catalysed by cobalt-precorrin-6B (C15)-methyltransferase: cbiT (STY2235).
11) Cobalt-precorrin 7 => Cobalt-precorrin 8. Cobalt-precorrin 7 + S-Adenosyl-L-methionine <=> Cobalt-precorrin 8 + S-Adenosyl-L-homocysteine (R07775, EC 2.1.1.289). Catalysed by cobalt-precorrin-7 (C5)-methyltransferase: cbiE (STY2236).
12) Cobalt-precorrin 8 => Cobyrinate. Reaction R05814. No gene is listed for this step.
13) Cobyrinate => Cob(II)yrinate a,c diamide. Cobyrinate + 2 L-Glutamine + 2 ATP + 2 H2O <=> Cob(II)yrinate a,c diamide + 2 L-Glutamate + 2 ADP + 2 Orthophosphate (R05815, EC 6.3.5.11). Catalysed by cobyrinic acid a,c-diamide synthase: cbiA (STY2240).

Reaction sequence 23 (genes listed for only part of it):
1) Tetrahydrofolate => 5,10-Methylenetetrahydrofolate. 5,10-Methylenetetrahydrofolate + Glycine + H2O <=> Tetrahydrofolate + L-Serine (R00945, EC 2.1.2.1). Catalysed by glycine hydroxymethyltransferase: glyA (STY2802), STY3764.
2) 5,10-Methylenetetrahydrofolate <=> 5,10-Methenyltetrahydrofolate. 5,10-Methylenetetrahydrofolate + NADP+ <=> 5,10-Methenyltetrahydrofolate + NADPH (R01220, EC 1.5.1.5). Catalysed by methylenetetrahydrofolate dehydrogenase (NADP+) / methenyltetrahydrofolate cyclohydrolase: folD (STY0588).
3) 5,10-Methenyltetrahydrofolate <=> 10-Formyltetrahydrofolate. 5,10-Methenyltetrahydrofolate + H2O <=> 10-Formyltetrahydrofolate + H+ (R01655, EC 3.5.4.9). Catalysed by methylenetetrahydrofolate dehydrogenase (NADP+) / methenyltetrahydrofolate cyclohydrolase: folD.
4) 10-Formyltetrahydrofolate => Tetrahydrofolate. Reaction R00943. No gene is listed for this step.

Further reactions:
  Precorrin 2 => Precorrin 3A. S-Adenosyl-L-methionine + Precorrin 2 <=> S-Adenosyl-L-homocysteine + Precorrin 3A + H+ (R03948, EC 2.1.1.130). Catalysed by precorrin-2/cobalt-factor-2 C20-methyltransferase: cbiL.
  Precorrin 3B => Precorrin 4. S-Adenosyl-L-methionine + Precorrin 3B <=> S-Adenosyl-L-homocysteine + Precorrin 4 (R05180, EC 2.1.1.131). Catalysed by precorrin-3B C17-methyltransferase / cobalt-factor III methyltransferase: cbiH.
  Precorrin 4 => Precorrin 5. S-Adenosyl-L-methionine + Precorrin 4 <=> S-Adenosyl-L-homocysteine + Precorrin 5 (R05181, EC 2.1.1.133). Catalysed by precorrin-4/cobalt-precorrin-4 C11-methyltransferase: cbiF.
  Hydrogenobyrinate => Hydrogenobyrinate a,c diamide. Hydrogenobyrinate + 2 L-Glutamine + 2 ATP + 2 H2O <=> Hydrogenobyrinate a,c diamide + 2 Orthophosphate + 2 L-Glutamate + 2 ADP (R05224, EC 6.3.5.9). Catalysed by cobyrinic acid a,c-diamide synthase: cbiA.
  Hydrogenobyrinate a,c diamide => Cob(II)yrinate a,c diamide. Hydrogenobyrinate a,c diamide + Cobalt ion + ATP + H2O <=> Cob(II)yrinate a,c diamide + Orthophosphate + ADP + H+ (R05227, EC 6.6.1.2). Catalysed by cobaltochelatase CobS: HCM1.111, HCM2.0016c.
  Coproporphyrin III => Fe-coproporphyrin III. Fe-coproporphyrin III + 2 H+ <=> Coproporphyrin III + Fe2+ (R11329, EC 4.99.1.9). Catalysed by protoporphyrin/coproporphyrin ferrochelatase: hemH.
  D-Fructose 6-phosphate => D-Mannose 6-phosphate. D-Mannose 6-phosphate <=> D-Fructose 6-phosphate (R00772, EC 5.3.1.8). Catalysed by mannose-6-phosphate isomerase: manA (STY1655).
  D-Glucose 1-phosphate => UDP-glucose. UTP + D-Glucose 1-phosphate <=> Diphosphate + UDP-glucose (R00289, EC 2.7.7.9). Catalysed by UTP--glucose-1-phosphate uridylyltransferase: galU (STY1298), galF (STY2308).
  UDP-glucose => UDP-glucuronate. UDP-glucose + H2O + 2 NAD+ <=> UDP-glucuronate + 2 NADH + 2 H+ (R00286, EC 1.1.1.22). Catalysed by UDPglucose 6-dehydrogenase: ugd (STY2289).
  8-Amino-7-(carboxyamino)nonanoate => Dethiobiotin. 8-Amino-7-(carboxyamino)nonanoate + ATP <=> Dethiobiotin + ADP + Orthophosphate (R12934, EC 6.3.3.3). Catalysed by dethiobiotin synthetase: bioD, STY1575.
  Chorismate => 4-Amino-4-deoxychorismate. Chorismate + L-Glutamine <=> 4-Amino-4-deoxychorismate + L-Glutamate (R01716, EC 2.6.1.85). Catalysed by para-aminobenzoate synthetase component II: pabA (STY4327); para-aminobenzoate synthetase component I: pabB (STY1954).
  4-Amino-4-deoxychorismate => 4-Aminobenzoate. 4-Amino-4-deoxychorismate <=> 4-Aminobenzoate + Pyruvate (R05553, EC 4.1.3.38). Catalysed by 4-amino-4-deoxychorismate lyase: pabC (STY1237).
  Phylloquinone => Phylloquinol. Phylloquinone + NADH + H+ <=> Phylloquinol + NAD+ (R03816, EC 1.6.5.2). Catalysed by NAD(P)H dehydrogenase (quinone): wrbA (STY1155); NAD(P)H dehydrogenase (quinone): ytfG (STY4759).
  Heme => Heme O. Heme + H2O + trans,trans-Farnesyl diphosphate <=> Heme O + Diphosphate (R07411, EC 2.5.1.141). Catalysed by heme o synthase: cyoE (STY0481).
  GTP => 7,8-Dihydroneopterin 3'-triphosphate. GTP + H2O <=> 7,8-Dihydroneopterin 3'-triphosphate + Formate (R00424, EC 3.5.4.16). Catalysed by GTP cyclohydrolase IA: folE.
  7,8-Dihydroneopterin 3'-triphosphate => 6-Pyruvoyltetrahydropterin. 7,8-Dihydroneopterin 3'-triphosphate <=> 6-Pyruvoyltetrahydropterin + Triphosphate (R04286, EC 4.2.3.12). Catalysed by 6-pyruvoyltetrahydropterin/6-carboxytetrahydropterin synthase: STY3077.
  4-Methyl-5-(2-phosphooxyethyl)thiazole + 4-Amino-5-hydroxymethyl-2-methylpyrimidine diphosphate => Thiamin monophosphate. 4-Amino-5-hydroxymethyl-2-methylpyrimidine diphosphate + 4-Methyl-5-(2-phosphooxyethyl)thiazole <=> Diphosphate + Thiamin monophosphate (R03223, EC 2.5.1.3). Catalysed by thiamine-phosphate pyrophosphorylase: thiE.
  Menaquinone => Menaquinol. Menaquinone + H+ + NADH <=> Menaquinol + NAD+ (R02964, EC 1.6.5.2). Catalysed by NAD(P)H dehydrogenase (quinone): wrbA; NAD(P)H dehydrogenase (quinone): ytfG.
  NAD+ => NADP+. ATP + NAD+ <=> ADP + NADP+ (R00104, EC 2.7.1.23). Catalysed by NAD+ kinase: yfjB (STY2869).
  6-Hydroxymethyl-7,8-dihydropterin diphosphate => N-[(7,8-Dihydropterin-6-yl)methyl]-4-(beta-D-ribofuranosyl)aniline 5'-phosphate. 6-Hydroxymethyl-7,8-dihydropterin diphosphate + 4-(beta-D-Ribofuranosyl)aniline 5'-phosphate <=> N-[(7,8-Dihydropterin-6-yl)methyl]-4-(beta-D-ribofuranosyl)aniline 5'-phosphate + Diphosphate (R10339, EC 2.5.1.105). Catalysed by 7,8-dihydropterin-6-yl-methyl-4-(beta-D-ribofuranosyl)aminobenzene 5'-phosphate synthase: STY3078.
  Dihydrofolate <=> Folate. Dihydrofolate + NAD+ <=> Folate + NADH + H+ (R02235, EC 1.5.1.3). Catalysed by dihydrofolate reductase: HCM2.0117c, folA.
  Folate => Tetrahydrofolate. Tetrahydrofolate + 2 NAD+ <=> Folate + 2 NADH + 2 H+ (R00937, EC 1.5.1.3). Catalysed by dihydrofolate reductase: HCM2.0117c, folA.
  Tetrahydrofolate <=> THF-L-glutamate. ATP + Tetrahydrofolate + L-Glutamate <=> ADP + Orthophosphate + THF-L-glutamate (R00942, EC 6.3.2.17). Catalysed by dihydrofolate synthase / folylpolyglutamate synthase: folC.
  Folate => Tetrahydrofolate. Tetrahydrofolate + 2 NADP+ <=> Folate + 2 NADPH + 2 H+ (R00940, EC 1.5.1.3). Catalysed by dihydrofolate reductase: HCM2.0117c, folA.
  Dihydrofolate <=> Folate. Dihydrofolate + NADP+ <=> Folate + NADPH + H+ (R02236, EC 1.5.1.3). Catalysed by dihydrofolate reductase: HCM2.0117c, folA.
  4-Amino-5-hydroxymethyl-2-methylpyrimidine => 4-Amino-2-methyl-5-(phosphooxymethyl)pyrimidine. ATP + 4-Amino-5-hydroxymethyl-2-methylpyrimidine <=> ADP + 4-Amino-2-methyl-5-(phosphooxymethyl)pyrimidine (R03471, EC 2.7.1.49). Catalysed by hydroxymethylpyrimidine/phosphomethylpyrimidine kinase: thiD.
  5-(2-Hydroxyethyl)-4-methylthiazole => 4-Methyl-5-(2-phosphooxyethyl)thiazole. ATP + 5-(2-Hydroxyethyl)-4-methylthiazole <=> ADP + 4-Methyl-5-(2-phosphooxyethyl)thiazole (R04448, EC 2.7.1.50). Catalysed by hydroxyethylthiazole kinase: STY2376.
  Enzyme N6-(dihydrolipoyl)lysine <=> Enzyme N6-(lipoyl)lysine. Enzyme N6-(dihydrolipoyl)lysine + NAD+ <=> Enzyme N6-(lipoyl)lysine + NADH + H+ (R07618, EC 1.8.1.4). Catalysed by dihydrolipoyl dehydrogenase: lpdA (STY0177).
  Pyridoxal <=> Pyridoxal phosphate. ATP + Pyridoxal <=> ADP + Pyridoxal phosphate (R00174, EC 2.7.1.35). Catalysed by pyridoxine kinase: pdxY (STY1672), pdxK (STY2672).
  L-Methionine => S-Adenosyl-L-methionine. Orthophosphate + Diphosphate + S-Adenosyl-L-methionine <=> ATP + L-Methionine + H2O (R00177, EC 2.5.1.6). Catalysed by S-adenosylmethionine synthetase: metK (STY3243).
  Nicotinamide => Nicotinate. Nicotinamide + H2O <=> Nicotinate + Ammonia (R01268, EC 3.5.1.19). Catalysed by nicotinamidase/pyrazinamidase: pncA (STY1821).
  Nicotinate => Nicotinate D-ribonucleotide. Nicotinate D-ribonucleotide + Diphosphate + ADP + Orthophosphate <=> Nicotinate + 5-Phospho-alpha-D-ribose 1-diphosphate + ATP + H2O + H+ (R01724, EC 6.3.4.21). Catalysed by nicotinate phosphoribosyltransferase: pncB (STY1010).
  Cob(I)alamin => Cobamide coenzyme. ATP + Cob(I)alamin <=> Triphosphate + Cobamide coenzyme (R01492, EC 2.5.1.154, 2.5.1.17). Catalysed by ethanolamine utilization cobalamin adenosyltransferase: STY2703; cob(I)alamin adenosyltransferase: btuR.
  Pyridoxine <=> Pyridoxine phosphate. ATP + Pyridoxine <=> ADP + Pyridoxine phosphate (R01909, EC 2.7.1.35). Catalysed by pyridoxine kinase: pdxY, pdxK.
  L-Cysteine => [Enzyme]-S-sulfanylcysteine. [Enzyme]-cysteine + L-Cysteine <=> [Enzyme]-S-sulfanylcysteine + L-Alanine (R07460, EC 2.8.1.7). Catalysed by cysteine desulfurase: STY2789.
  Octanoic acid => [Lipoyl-carrier protein E2]-N6-octanoyl-L-lysine. ATP + Octanoic acid + Lipoyl-carrier protein E2 <=> [Lipoyl-carrier protein E2]-N6-octanoyl-L-lysine + AMP + Diphosphate (R12429, EC 6.3.1.20). Catalysed by lipoate---protein ligase: lplA (STY4923).
  7,8-Dihydrobiopterin => Tetrahydrobiopterin. Tetrahydrobiopterin + NADP+ <=> 7,8-Dihydrobiopterin + NADPH + H+ (R11765, EC 1.5.1.3). Catalysed by dihydrofolate reductase: HCM2.0117c, folA.
  THF-polyglutamate <=> THF-polyglutamate. ATP + THF-polyglutamate(n) + L-Glutamate <=> ADP + Orthophosphate + THF-polyglutamate(n+1) (R04241, EC 6.3.2.17). Catalysed by dihydrofolate synthase / folylpolyglutamate synthase: folC.

Other genes on the map:
  STY3456: lipid carrier protein [K24843]

This pathway is Biosynthesis of cofactors - Salmonella enterica subsp. enterica serovar Typhi CT18.
KEGG pathway sty01240

Modules complete in this genome:
  Riboflavin biosynthesis, plants and bacteria, GTP => riboflavin/FMN/FAD (M00125)
  Tetrahydrofolate biosynthesis, GTP => THF (M00126)
  Thiamine biosynthesis, prokaryotes, AIR (+ DXP/tyrosine) => TMP/TPP (M00127)
  Adenine ribonucleotide biosynthesis, IMP => ADP,ATP (M00049)
  De novo pyrimidine biosynthesis, glutamine (+ PRPP) => UMP (M00051)
  Pyrimidine ribonucleotide biosynthesis, UMP => UDP/UTP,CDP/CTP (M00052)
  NAD biosynthesis, aspartate => quinolinate => NAD (M00115)
  Menaquinone biosynthesis, chorismate (+ polyprenyl-PP) => menaquinol (M00116)
  Ubiquinone biosynthesis, prokaryotes, chorismate (+ polyprenyl-PP) => ubiquinol (M00117)
  Glutathione biosynthesis, glutamate => glutathione (M00118)
  Pantothenate biosynthesis, valine/L-aspartate => pantothenate (M00119)
  Coenzyme A biosynthesis, pantothenate => CoA (M00120)
  Heme biosynthesis, plants and bacteria, glutamate => heme (M00121)
  Cobalamin biosynthesis, cobyrinate a,c-diamide => cobalamin (M00122)
  Biotin biosynthesis, pimeloyl-ACP/CoA => biotin (M00123)
  Pyridoxal phosphate biosynthesis, erythrose-4P => pyridoxal-P (M00124)
  Pimeloyl-ACP biosynthesis, BioC-BioH pathway, malonyl-ACP => pimeloyl-ACP (M00572)
  Siroheme biosynthesis, glutamyl-tRNA => siroheme (M00846)
  Lipoic acid biosynthesis, plants and bacteria, octanoyl-ACP => dihydrolipoyl-E2/H (M00881)
  Molybdenum cofactor biosynthesis, GTP => molybdenum cofactor (M00880)
  Ubiquinone biosynthesis, O2-independent, prokaryotes, chorismate (+ polyprenyl-PP) => ubiquinol (M00989)
